One subsystem of Path2Models BMID000000141607, a genome-scale metabolic model of Helicobacter pylori (strain Shi470): 3 reactions and 5 genes.
The model assigns no subsystems; reactions are grouped by the KEGG pathway of their KEGG reaction, so a group may be only a fragment of its pathway. Arrows are two-way because the pipeline did not curate directions.

- H(+) + 5'-S-methyl-5'-thioadenosine + spermine(4+) <-> spermidine(3+) + S-adenosylmethioninaminium in the intracellular. S-adenosylmethioninamine:spermidine 3-aminopropyltransferase (EC 2.5.1.16, 2.5.1.22), encoded by HPSH_02640.
- H(+) + diphosphate(3-) + AMP + (R)-pantothenate <-> beta-alanine zwitterion + ATP + (R)-pantoate in the intracellular. (R)-Pantoate:beta-alanine ligase (AMP-forming) (EC 6.3.2.1), encoded by HPSH_00030 or MetaCyc_GHHZ_6_MONOMER.
- H(+) + L-aspartate(1-) <-> CO(2) + beta-alanine zwitterion in the intracellular. L-aspartate 1-carboxy-lyase (beta-alanine-forming) (EC 4.1.1.11, 4.1.1.15), encoded by HPSH_00170 or MetaCyc_GHHZ_38_MONOMER.

Subsystem: beta-Alanine metabolism